One subsystem of 2702.154 (emmamglass/bacterialvaginosis_interactions), a genome-scale metabolic model of Gardnerella vaginalis: 18 reactions and 32 genes.
The model file names no subsystems; reactions are grouped by the subsystem or pathway that their identifiers have in BiGG, VMH, KEGG or MetaCyc, so a group may be only a fragment of its pathway.
Identifiers like gvh:HMPREF9231_1023 are KEGG genes, often of other species, which seem to stand in for this genome's matching genes.

- Glucose-1-phosphate + H2O → Phosphate + ALPHA-D-GLUCOSE in the cytosol. Alpha-D-Glucose-1-Phosphate Phosphohydrolase (EC 3.1.3.10), encoded by gvh:HMPREF9231_1023.
- ATP + ALPHA-D-GLUCOSE ⇌ 6-O-phosphonato-alpha-D-glucopyranose + ADP + H+ in the cytosol. ATP:alpha-D-glucose 6-phosphotransferase (EC 2.7.1.1, 2.7.1.2), encoded by cth:Cthe_0390 or pmo:Pmob_0855 or gvg:HMPREF0421_20174 or ocn:CUC15_11235 or tto:Thethe_01622 or gvg:HMPREF0421_20897.
- 6-O-phosphonato-alpha-D-glucopyranose ⇌ 6-O-phosphonato-beta-D-fructofuranose in the cytosol. RXN-6182 (EC 5.3.1.9), encoded by vei:Veis_4222 or gvh:HMPREF9231_0314.
- D-Glucose ⇌ beta-D-Glucose in the cytosol. Aldose 1-epimerase (EC 5.1.3.3), encoded by gvg:HMPREF0421_21170.
- ATP + beta-D-Glucose ⇌ ADP + H+ + beta-D-Glucose 6-phosphate in the cytosol. Glucokinase (EC 2.7.1.1, 2.7.1.2), encoded by cth:Cthe_0390 or pmo:Pmob_0855 or gvg:HMPREF0421_20174 or ocn:CUC15_11235 or tto:Thethe_01622 or gvg:HMPREF0421_20897.
- D-glucose-6-phosphate ⇌ beta-D-Glucose 6-phosphate in the cytosol. Glucose-6-Phosphate Isomerase (EC 5.1.3.15, 5.3.1.9), encoded by vei:Veis_4222 or gvh:HMPREF9231_0314.
- beta-D-Glucose 6-phosphate ⇌ D-fructose-6-phosphate in the cytosol. Glucose-6-Phosphate Isomerase (EC 5.3.1.9), encoded by vei:Veis_4222 or gvh:HMPREF9231_0314.
- 3-Phosphoglycerate ⇌ 2-Phospho-D-glycerate in the cytosol. 2-Phospho-D-glycerate 2,3-phosphomutase (EC 5.4.2.1, 5.4.2.11, 5.4.2.12), encoded by serw:FY030_15480 or ccz:CCALI_02366 or bths:CNY62_11350 or mib:UY43_C0001G0586 or bcho:BcFMB_06125 or gvg:HMPREF0421_20538.
- 2-Phospho-D-glycerate ⇌ H2O + Phosphoenolpyruvate in the cytosol. 14-3-2-protein (EC 4.2.1.11), encoded by gvg:HMPREF0421_20718.
- ADP + Phosphoenolpyruvate + H+ ⇌ ATP + Pyruvate in the cytosol. ATP:pyruvate 2-O-phosphotransferase (EC 2.7.1.40), encoded by gvg:HMPREF0421_20976.
- L-Lactate + NAD ⇌ NADH + Pyruvate + H+ in the cytosol. (S)-Lactate:NAD+ oxidoreductase (EC 1.1.1.27), encoded by gvh:HMPREF9231_0845 or gvg:HMPREF0421_20527.
- Pyruvate + TPP + H+ → CO2 + 2-Hydroxyethyl-ThPP in the cytosol. pyruvate dehydrogenase E1 component alpha subunit (EC 1.2.4.1, 2.2.1.6, 4.1.1.1), encoded by gvh:HMPREF9231_0674.
- ATP + 3-Phosphoglycerate ⇌ 1,3-Bisphospho-D-glycerate + ADP in the cytosol. 3-PGK (EC 2.7.2.3), encoded by dsd:GD606_04755 or gvg:HMPREF0421_20767.
- NAD + Phosphate + Glyceraldehyde3-phosphate ⇌ NADH + H+ + 1,3-Bisphospho-D-glycerate in the cytosol. 3-phosphoglyceraldehyde dehydrogenase (EC 1.2.1.12, 1.2.1.59), encoded by gvg:HMPREF0421_21168.
- Ethanol + NAD ⇌ NADH + H+ + Acetaldehyde in the cytosol. ALCOHOL-DEHYDROG-RXN (EC 1.1.1.1, 1.1.1.71), encoded by gvg:HMPREF0421_21285 or gvg:HMPREF0421_20841 or gvh:HMPREF9231_0240.
- Glucose-1-phosphate ⇌ D-glucose-6-phosphate in the cytosol. Phosphoglucomutase (EC 5.4.2.2, 5.4.2.5), encoded by gvh:HMPREF9231_1168 or stur:STURON_00823.
- 1,6-di-O-phosphonato-beta-D-fructofuranose ⇌ Glycerone-phosphate + Glyceraldehyde3-phosphate in the cytosol. 1,6-Diphosphofructose aldolase (EC 4.1.2.13), encoded by gvh:HMPREF9231_1338.
- Glyceraldehyde3-phosphate ⇌ Glycerone-phosphate in the cytosol. Triosephosphate Isomerase (EC 5.3.1.1), encoded by tgy:X802_05030 or gvg:HMPREF0421_20768.

Subsystem: Glycolysis / Gluconeogenesis